Ether lipid metabolism in an organism or community that the file does not name
Subsystem of heat_YPD_2 (sysyboom/iCNG99), a genome-scale metabolic model of an organism or community that the file does not name. It holds 12 reactions.
The model file names no subsystems; reactions are grouped by the subsystem or pathway that their identifiers have in BiGG, VMH, KEGG or MetaCyc, so a group may be only a fragment of its pathway.

1. rxn07262 (R07385_c)
   Plasmenylethanolamine + H2O + H+ => Aminoethanol + 2-Acyl-1-(1-alkenyl)-sn-glycero-3-phosphate  (cytosol)

2. CDP-choline:1-alkyl-2-acetylglycerol cholinephosphotransferase (R04321_c)
   CDPcholine + 1-Alkyl-2-acetyl-sn-glycerol => CMP + 2-Acetyl-1-alkyl-sn-glycero-3-phosphocholine  (cytosol)

3. 1-Alkyl-2-acetyl-sn-glycero-3-phosphocholine acetohydrolase (R04452_c)
   H2O + 2-Acetyl-1-alkyl-sn-glycero-3-phosphocholine => H+ + Acetate + 1-Alkyl-sn-glycero-3-phosphocholine  (cytosol)

4. Acetyl-CoA:1-alkyl-sn-glycero-3-phosphocholine 2-O-acetyltransferase (R03437_c)
   Acetyl-CoA + 1-Alkyl-sn-glycero-3-phosphocholine => CoA + 2-Acetyl-1-alkyl-sn-glycero-3-phosphocholine  (cytosol)

5. rxn07261 (R07384_c)
   Plasmenylethanolamine + H+ + CMP => CDPethanolamine + 1-Alkenyl-2-acylglycerol  (cytosol)

6. CDPethanolamine:1-alkyl-2-acylglycerol (R06364_c)
   CDPethanolamine + 1-Alkyl-2-acylglycerol => H+ + CMP + 1-Alkyl-2-acylglycerophosphoethanolamine  (cytosol)

7. rxn07266 (R07389_c)
   CDPcholine + 1-Alkyl-2-acylglycerol => CMP + 1-Radyl-2-acyl-sn-glycero-3-phosphocholine  (cytosol)

8. Plasmanylcholine 2-acylhydrolase (R07387_c)
   H2O + 1-Radyl-2-acyl-sn-glycero-3-phosphocholine => H+ + Carboxylic acid + 1-Alkyl-sn-glycero-3-phosphocholine  (cytosol)

9. rxn06663 (R04360_c)
   O-Alkylglycerone phosphate + NADPH + H+ => NADP + 1-Alkyl-sn-glycero-3-phosphate  (cytosol)

10. Lysoplasmalogen ethanolamine phosphohydrolase (R07380_n)
   H2O + 1-Alkenylglycerophosphoethanolamine => H+ + Phosphoethanolamine + 1-(1-Alkenyl)-sn-glycerol  (nucleus)

11. 1-(1-Alkenyl)-sn-glycero-3-phosphoethanolamine ethanolaminehydrolase (R07388_n)
   H2O + H+ + 1-Alkenylglycerophosphoethanolamine => Aminoethanol + 1-(1-Alkenyl)-sn-glycero-3-phosphate  (nucleus)

12. Plasmenylethanolamine 2-acylhydrolase (R07379_c)
   Plasmenylethanolamine + H2O => H+ + Carboxylic acid + 1-Alkenylglycerophosphoethanolamine  (cytosol)